One subsystem of Pseudomonas_aeruginosa_BLD18_SEED_model (liaochen1988/Source_code_for_Pseudomonas_Metabolomics_Paper), a genome-scale metabolic model of Pseudomonas aeruginosa: 10 reactions and 14 genes.
The model file names no subsystems; reactions are grouped by the subsystem or pathway that their identifiers have in BiGG, VMH, KEGG or MetaCyc, so a group may be only a fragment of its pathway.

- ATP + CoA + Succinate ⇌ ADP + Phosphate + Succinyl-CoA in the cytosol_0. Succinate:CoA ligase (ADP-forming) (EC 6.2.1.5), encoded by fig|287.6643.peg.4154 and fig|287.6643.peg.4153.
- Succinyl-CoA + Dihydrolipoamide ⇌ CoA + S-Succinyldihydrolipoamide in the cytosol_0. succinyl-CoA:enzyme N6-(dihydrolipoyl)lysine S-succinyltransferase (EC 2.3.1.61), encoded by fig|287.6643.peg.4156.
- Lipoamide + 3-Carboxy-1-hydroxypropyl-ThPP ⇌ TPP + S-Succinyldihydrolipoamide in the cytosol_0. 3-Carboxy-1-hydroxypropyl-ThPP:lipoamde (EC 1.2.4.2), encoded by fig|287.6643.peg.4157 or fig|287.6643.peg.6338.
- 2-Oxoglutarate + TPP + H+ → CO2 + 3-Carboxy-1-hydroxypropyl-ThPP in the cytosol_0. 2-Oxoglutarate:Thiamin diphosphate 2-oxidoreductase(decarboxylating (EC 1.2.4.2), encoded by fig|287.6643.peg.4157 or fig|287.6643.peg.6338.
- L-Malate ⇌ H2O + Fumarate in the cytosol_0. S malate hydro lyase fumarate forming (EC 4.2.1.2), encoded by fig|287.6643.peg.5213 or (fig|287.6643.peg.4925 or fig|287.6643.peg.5353).
- NADP + Isocitrate ⇌ NADPH + H+ + Oxalosuccinate in the cytosol_0. Isocitrate:NADP+ oxidoreductase (decarboxylating) (EC 1.1.1.42), encoded by fig|287.6643.peg.2727 or fig|287.6643.peg.2726.
- H+ + Oxalosuccinate → CO2 + 2-Oxoglutarate in the cytosol_0. oxalosuccinate carboxy lyase 2 oxoglutarate forming (EC 1.1.1.42, 4.1.1.-), encoded by fig|287.6643.peg.2726 or fig|287.6643.peg.2727.
- Isocitrate ⇌ H2O + cis-Aconitate in the cytosol_0. isocitrate hydro lyase cis aconitate forming (EC 4.2.1.3), encoded by fig|287.6643.peg.3945 or ((fig|287.6643.peg.4184 or fig|287.6643.peg.3945) and fig|287.6643.peg.4184).
- Citrate ⇌ H2O + cis-Aconitate in the cytosol_0. citrate hydro lyase cis aconitate forming (EC 4.2.1.3, 4.2.1.4), encoded by fig|287.6643.peg.3945 or (fig|287.6643.peg.4184 and (fig|287.6643.peg.3945 or fig|287.6643.peg.4184)).
- H2O + Acetyl-CoA + Oxaloacetate → CoA + H+ + Citrate in the cytosol_0. acetyl CoA oxaloacetate C acetyltransferase thioester hydrolysing (EC 2.3.3.1, 2.3.3.16, 2.3.3.3), encoded by fig|287.6643.peg.4162 or fig|287.6643.peg.1266.

Genes: fig|287.6643.peg.2726, fig|287.6643.peg.2727, fig|287.6643.peg.4157, fig|287.6643.peg.6338, fig|287.6643.peg.4156, fig|287.6643.peg.4154, fig|287.6643.peg.4153, fig|287.6643.peg.5213, fig|287.6643.peg.4925, fig|287.6643.peg.5353, fig|287.6643.peg.3945, fig|287.6643.peg.4184, fig|287.6643.peg.4162, fig|287.6643.peg.1266

Subsystem: Citrate cycle (TCA cycle)